One subsystem of AGORA2 Enterococcus faecium EnGen0314, a genome-scale metabolic model of Enterococcus faecium EnGen0314, version 2.01: 10 reactions and 10 genes.

1. 4-(cytidine 5-diphospho)-2-C-methyl-D-erythritol kinase, EC 2.7.1.148
   4-(cytidine 5-diphospho)-2-C-methyl-D-erythritol + ATP -> 2-phospho-4-(cytidine 5-diphospho)-2-C-methyl-D-erythritol + ADP + H+  (cytosol)
   Genes: UKE_RS09520

2. 1-deoxy-D-xylulose 5-phosphate synthase, EC 4.1.3.37
   Glyceraldehyde 3-phosphate + H+ + Pyruvate -> CO2 + 1-deoxy-D-xylulose 5-phosphate  (cytosol)
   Genes: 1158646.3.1510.peg

3. geranylgeranyltranstransferase, EC 2.5.1.81
   2-trans,6-trans,10-trans-geranylgeranyl diphosphate(3-) + Isopentenyl diphosphate -> all-trans-Pentaprenyl diphosphate + Diphosphate  (cytosol)
   Genes: UKE_RS08630 or UKE_RS08625

4. trans-pentaprenyltranstransferase, EC 2.5.1.90
   Isopentenyl diphosphate + all-trans-Pentaprenyl diphosphate -> all-trans-Hexaprenyl diphosphate + Diphosphate  (cytosol)
   Genes: UKE_RS08630 or UKE_RS08625

5. trans-hexaprenyltranstransferase, EC 2.5.1.30
   all-trans-Hexaprenyl diphosphate + Isopentenyl diphosphate -> all-trans-Heptaprenyl diphosphate + Diphosphate  (cytosol)
   Genes: UKE_RS08630 and UKE_RS08625

6. all-trans-Heptaprenyltransferase, EC 2.5.1.90
   all-trans-Heptaprenyl diphosphate + Isopentenyl diphosphate -> all-trans-Octaprenyl diphosphate + Diphosphate  (cytosol)

7. dimethylallyl-diphosphate:leachianone-G 2-dimethylallyltransferase
   Dimethylallyl diphosphate + Leachianone G <-> Diphosphate + Sophoraflavanone G  (cytosol)
   Genes: UKE_RS10185

8. dimethylallyl-diphosphate:naringenin 8-dimethylallyltransferase
   Dimethylallyl diphosphate + Naringenin <-> Flavaprenin + Diphosphate  (cytosol)
   Genes: WP_002304806.1 or UKE_RS08600

9. S-prenyl-L-cysteine:oxygen oxidoreductase
   H2O + O2 + Prenyl-L-cysteine -> L-cysteine + Hydrogen peroxide + Prenal  (cytosol)
   Genes: WP_002287588.1 or WP_002296391.1 or msrA or msrA

10. prenyl transferase, EC 2.5.1.30
   Farnesyl diphosphate + 4 Isopentenyl diphosphate -> all-trans-Heptaprenyl diphosphate + 4 Diphosphate  (cytosol)

Genes: UKE_RS09520, 1158646.3.1510.peg, UKE_RS08630, UKE_RS08625, UKE_RS10185, WP_002304806.1, UKE_RS08600, WP_002287588.1, WP_002296391.1, msrA

Subsystem: Terpenoid backbone biosynthesis